bin_024 (David-Lee86/min-com-choc): siroheme biosynthesis
Organism: an organism or community that the file does not name
4 reactions and 2 genes.

1. S-adenosyl-L-methionine:uroporphyrinogen-III C-methyltransferase (UROPORIIIMETHYLTRANSA-RXN)
   S-adenosyl-L-methionine + uroporphyrinogen-III => H+ + S-adenosyl-L-homocysteine + precorrin-1  (cytosol)

2. S-adenosyl-L-methionine:precorrin-1 C-methyltransferase (RXN-8675)
   S-adenosyl-L-methionine + precorrin-1 => S-adenosyl-L-homocysteine + precorrin-2  (cytosol)

3. S-Adenosyl-L-methionine:uroporphyrin-III C-methyltransferase (DIMETHUROPORDEHYDROG-RXN)
   precorrin-2 + NAD+ => 2 H+ + sirohydrochlorin + NADH  (cytosol)
   Genes: (bin_024_contig7_64663_65070_-) or (bin_024_contig7_65001_66071_-)

4. S-Adenosyl-L-methionine:uroporphyrin-III C-methyltransferase (SIROHEME-FERROCHELAT-RXN)
   sirohydrochlorin + Fe2+ => 2 H+ + siroheme  (cytosol)
   Genes: (bin_024_contig7_64663_65070_-) or (bin_024_contig7_65001_66071_-)

Genes: bin_024_contig7_64663_65070_-, bin_024_contig7_65001_66071_-